Cardiolipin Biosynthesis CL(20:3(11Z,14Z,17Z)/14:0/16:0/20:2(11Z,14Z)) (SMP0671838)

Organism: Rattus norvegicus
Category: Metabolite Pathway / Metabolic
Propagated by homology from SMP0229006

Description
Cardiolipin (CL) is an important component of the inner mitochondrial membrane where it constitutes about 20% of the total lipid composition. It is essential for the optimal function of numerous enzymes that are involved in mitochondrial energy metabolism (Wikipedia). Cardiolipin biosynthesis occurs mainly in the mitochondria, but there also exists an alternative synthesis route for CDP-diacylglycerol that takes place in the endoplasmic reticulum. This second route may supplement this pathway. All membrane-localized enzymes are coloured dark green in the image. First, dihydroxyacetone phosphate (or glycerone phosphate) from glycolysis is used by the cytosolic enzyme glycerol-3-phosphate dehydrogenase [NAD(+)] to synthesize sn-glycerol 3-phosphate. Second, the mitochondrial outer membrane enzyme glycerol-3-phosphate acyltransferase esterifies an acyl-group to the sn-1 position of sn-glycerol 3-phosphate to form 1-acyl-sn-glycerol 3-phosphate (lysophosphatidic acid or LPA). Third, the enzyme 1-acyl-sn-glycerol-3-phosphate acyltransferase converts LPA into phosphatidic acid (PA or 1,2-diacyl-sn-glycerol 3-phosphate) by esterifying an acyl-group to the sn-2 position of the glycerol backbone. PA is then transferred to the inner mitochondrial membrane to continue cardiolipin synthesis. Fourth, magnesium-dependent phosphatidate cytidylyltransferase catalyzes the conversion of PA into CDP-diacylglycerol. Fifth, CDP-diacylglycerol--glycerol-3-phosphate 3-phosphatidyltransferase synthesizes phosphatidylglycerophosphate (PGP). Sixth, phosphatidylglycerophosphatase and protein-tyrosine phosphatase dephosphorylates PGP to form phosphatidylglycerol (PG). Last, cardiolipin synthase catalyzes the synthesis of cardiolipin by transferring a phosphatidyl group from a second CDP-diacylglycerol to PG. It requires a divalent metal cation cofactor.

References
PMID 15057822, PMID 22673903, PMID 15489334, PMID 15632090